# Monobactam biosynthesis - Magnetospirillum sp. ME-1
KEGG pathway magn00261
Organism: Magnetospirillum sp. ME-1 (Prokaryotes > Bacteria > Alphaproteobacteria > Magnetospirillum)
The steps and any description are KEGG's general ones. This genome's genes are matched to them by orthology.
Class: Metabolism > Biosynthesis of other secondary metabolites

Monobactams are beta-lactam antibiotics containing a monocyclic beta-lactam nucleus, which is structurally different from penicillin and cephalosporin core structures with another fused ring. This diagram shows biosynthesis of nocardicin A, a naturally occurring monobactam, via the pentapeptide formed by condensation of L-4-hydroxyphenylglycine (L-pHPG), L-arginine and L-serine. Other naturally occurring monobactams are also shown but the biosynthetic pathway is not yet fully characterized. Sulfazecin and other 3-aminomonobactamic acid derivatives are derived from serine or threonine, and tabtoxinine-beta-lactam is a phytotoxin. Aztreonam, a synthetic monobactam originally isolated as SQ 26,180 from Chromobacterium violaceum, is the first clinically used monobactam.

Reactions:
  L-Aspartate => 4-Phospho-L-aspartate. ATP + L-Aspartate <=> ADP + 4-Phospho-L-aspartate (R00480, EC 2.7.2.4). Catalysed by aspartate kinase: WV31_20390.
  Sulfate => Adenylyl sulfate. ATP + Sulfate <=> Diphosphate + Adenylyl sulfate (R00529, EC 2.7.7.4). Catalysed by bifunctional enzyme CysN/CysC: WV31_08220; sulfate adenylyltransferase subunit 2: WV31_08225.
  Pyruvate + L-Aspartate 4-semialdehyde => (2S,4S)-4-Hydroxy-2,3,4,5-tetrahydrodipicolinate. L-Aspartate 4-semialdehyde + Pyruvate <=> (2S,4S)-4-Hydroxy-2,3,4,5-tetrahydrodipicolinate + H2O (R10147, EC 4.3.3.7). Catalysed by 4-hydroxy-tetrahydrodipicolinate synthase: WV31_06745, WV31_07845.
  (2S,4S)-4-Hydroxy-2,3,4,5-tetrahydrodipicolinate => 2,3,4,5-Tetrahydrodipicolinate. 2,3,4,5-Tetrahydrodipicolinate + NAD+ + H2O <=> (2S,4S)-4-Hydroxy-2,3,4,5-tetrahydrodipicolinate + NADH + H+ (R04198, EC 1.17.1.8). Catalysed by 4-hydroxy-tetrahydrodipicolinate reductase: WV31_12295.
  (2S,4S)-4-Hydroxy-2,3,4,5-tetrahydrodipicolinate => 2,3,4,5-Tetrahydrodipicolinate. 2,3,4,5-Tetrahydrodipicolinate + NADP+ + H2O <=> (2S,4S)-4-Hydroxy-2,3,4,5-tetrahydrodipicolinate + NADPH + H+ (R04199, EC 1.17.1.8). Catalysed by 4-hydroxy-tetrahydrodipicolinate reductase: WV31_12295.

Other genes on the map:
  WV31_03575: aspartate-semialdehyde dehydrogenase [K00133; EC 1.2.1.11]
